One subsystem of 355276.3 (emmamglass/PATHGENN), a genome-scale metabolic model of Leptospira borgpetersenii serovar Hardjo-bovis str. L550: 3 reactions and 2 genes.
The model file names no subsystems; reactions are grouped by the subsystem or pathway that their identifiers have in BiGG, VMH, KEGG or MetaCyc, so a group may be only a fragment of its pathway.
Identifiers like lbj:LBJ_1236 are KEGG genes, often of other species, which seem to stand in for this genome's matching genes.

1. octanoyl-[acp]:protein N6-octanoyltransferase, EC 2.3.1.181
   Apoprotein + Octanoyl-ACP <-> Protein N6-(octanoyl)lysine + H+ + ACP  (cytosol)
   Genes: lbj:LBJ_1236

2. ATP:lipoate adenylyltransferase, EC 2.7.7.63
   (R)-Lipoic acid + ATP -> PPi + Lipoyl-AMP  (cytosol)
   Genes: lbl:LBL_2128

3. rxn07585, EC 2.7.7.63
   Lipoyl-AMP + Apoprotein <-> AMP + 2 H+ + Protein N6-(lipoyl)lysine  (cytosol)
   Genes: lbl:LBL_2128

Subsystem: Lipoic acid metabolism